Path2Models BMID000000142067: Streptomycin biosynthesis
Organism: Thermococcus sp. CL1
4 reactions and 4 genes.
The model assigns no subsystems; reactions are grouped by the KEGG pathway of their KEGG reaction, so a group may be only a fragment of its pathway. Arrows are two-way because the pipeline did not curate directions.

1. 1D-myo-inositol-3-phosphate lyase (isomerizing) (MNXR60386_i), EC 5.5.1.4
   beta-D-glucose 6-phosphate(2-) ⇌ 1D-myo-inositol 3-phosphate(2-)  (intracellular)
   Genes: CL1_RS07655 [CL1_1474]

2. 1D-myo-Inositol 3-phosphate phosphohydrolase (MNXR3546_i), EC 3.1.3.25
   H2O + 1D-myo-inositol 3-phosphate(2-) ⇌ myo-inositol + phosphate  (intracellular)
   Genes: CL1_RS08515 [CL1_1647]

3. dTTP:alpha-D-glucose-1-phosphate thymidylyltransferase (MNXR31449_i), EC 2.7.7.24, 2.7.7.33
   H(+) + diphosphate(3-) + dTDP-alpha-D-glucose ⇌ H(+) + dTTP(3-) + alpha-D-glucose 1-phosphate(2-)  (intracellular)
   Genes: CL1_RS04380 [CL1_0840]

4. alpha-D-Glucose 1-phosphate 1,6-phosphomutase (MNXR53829_i), EC 5.4.2.2, 5.4.2.5
   beta-D-glucose 6-phosphate(2-) ⇌ alpha-D-glucose 1-phosphate(2-)  (intracellular)
   Genes: glmM [CL1_0467]

Genes: CL1_RS08515, CL1_RS07655, CL1_RS04380, glmM